scoGEM_before_transporter_addition (Sco-GEM): Lysine biosynthesis
Organism: Streptomyces coelicolor A3(2)
4 reactions and 3 genes.
The model file names no subsystems; reactions are grouped by the subsystem or pathway that their identifiers have in BiGG, VMH, KEGG or MetaCyc, so a group may be only a fragment of its pathway.

- H2O + Nicotinamide adenine dinucleotide + 2,3,4,5-Tetrahydrodipicolinate <-> 2,3-Dihydrodipicolinate + H+ + Nicotinamide adenine dinucleotide - reduced in the cytoplasm. 2,3,4,5-tetrahydrodipicolinate:NAD+ 4-oxidoreductase (EC 1.17.1.8), encoded by SCO5739. KEGG R04198.
- Acetyl-CoA + H2O + 2,3,4,5-Tetrahydrodipicolinate -> Coenzyme A + L-2-acetamido-6-oxoheptanedioate in the cytoplasm. tetrahydrodipicolinate acetyltransferase (EC 2.3.1.89), encoded by SCO3636. KEGG R04364.
- L-Glutamate + L-2-acetamido-6-oxoheptanedioate -> 2-Oxoglutarate + N-acetyl-L,L-2,6-diaminopimelate in the cytoplasm. acetyl-diaminopimelate aminotransferase (EC 2.6.1.-), encoded by SCO5941. KEGG R04467.
- H2O + H+ + 2,3,4,5-Tetrahydrodipicolinate <-> L-alpha-amino-epsilon-keto-pimelate in the cytoplasm. Tetrahydrodipicolinate hydratase (spontaneous), no gene assigned. KEGG R04336.

Genes: SCO5941, SCO5739, SCO3636